One subsystem of AGORA2 Stenotrophomonas maltophilia R551 3, a genome-scale metabolic model of Stenotrophomonas maltophilia R551 3, version 2.01: 5 reactions and 10 genes.

reaction | equation | compartment | EC | gene rule | PMID
GTP:alpha-D-glucose-1-phosphate guanylyltransferase | D-Glucose 1-phosphate + GTP + H+ → GDP-glucose + Diphosphate | cytosol | - | SMAL_RS07190 or WP_012510612.1 | -
CDP-3,6-dideoxy-D-glucose 2-epimerase | CDP-3,6-dideoxy-D-glucose ⇌ CDP-3,6-dideoxy-D-mannose | cytosol | - | WP_012510026.1 or SMAL_RS02885 | -
Glucose-1-Phosphate Thymidylyltransferase | dTTP + D-Glucose 1-phosphate + H+ → dTDP-glucose(2-) + Diphosphate | cytosol | 2.7.7.24 | SMAL_RS02580 or WP_012509981.1 | -
DTDPglucose 4, 6-Dehydratase | dTDP-glucose(2-) → dTDP-4-dehydro-6-deoxy-alpha-D-glucose(2-) + H2O | cytosol | 4.2.1.46 | WP_012509980.1 or SMAL_RS02575 | -
ATP:D-ribose-5-phosphate 1-phosphotransferase | ATP + alpha-D-Ribose 5-phosphate ⇌ ADP + H+ + D-Ribose 1,5-bisphosphate | cytosol | - | WP_012509628.1 or SMAL_RS00235 | -

Genes: SMAL_RS07190, WP_012510612.1, WP_012510026.1, SMAL_RS02885, SMAL_RS02580, WP_012509981.1, WP_012509628.1, SMAL_RS00235, WP_012509980.1, SMAL_RS02575

Subsystem: Nucleotide sugar metabolism